NAD metabolism in Bifidobacterium adolescentis ATCC 15703
Subsystem of AGORA2 Bifidobacterium adolescentis ATCC 15703, a genome-scale metabolic model of Bifidobacterium adolescentis ATCC 15703, version 2.01. It holds 9 reactions and 8 genes.

- ATP + Nicotinamide adenine dinucleotide => ADP + proton + Nicotinamide adenine dinucleotide phosphate in the cytosol. NAD Kinase (EC 2.7.1.23), encoded by 367928.17.peg.982.
- dTTP + Nicotinamide adenine dinucleotide => dTDP + proton + Nicotinamide adenine dinucleotide phosphate in the cytosol. NAD kinase (dTTP) (EC 2.7.1.23), encoded by 367928.17.peg.982.
- Nicotinamide adenine dinucleotide + Nicotinamide adenine dinucleotide phosphate - reduced <=> Nicotinamide adenine dinucleotide - reduced + Nicotinamide adenine dinucleotide phosphate in the cytosol. NAD(P) transhydrogenase (B-specific) (EC 1.6.1.1), encoded by (367928.17.peg.777 or 367928.17.peg.778) or 367928.17.peg.779.
- 2 proton [extracellular space] + Nicotinamide adenine dinucleotide - reduced [cytosol] + Nicotinamide adenine dinucleotide phosphate [cytosol] => 2 proton [cytosol] + Nicotinamide adenine dinucleotide [cytosol] + Nicotinamide adenine dinucleotide phosphate - reduced [cytosol]. NAD(P) transhydrogenase (EC 1.6.1.1), encoded by 367928.17.peg.779 and (367928.17.peg.777 or 367928.17.peg.778).
- ATP + Deamino-NAD+ + Ammonium => AMP + proton + Nicotinamide adenine dinucleotide + Diphosphate in the cytosol. NAD synthase (nh3) (EC 6.3.1.5, 6.3.5.1), encoded by 367928.6.1074.peg.
- ATP + Deamino-NAD+ + L-glutamine + Water => AMP + L-glutamate + proton + Nicotinamide adenine dinucleotide + Diphosphate in the cytosol. NAD Synthase (Glutamine-Hydrolysing) (EC 6.3.5.1), encoded by 367928.17.peg.1078.
- proton + Nicotinate + 5-Phospho-alpha-D-ribose 1-diphosphate => Nicotinate D-ribonucleotide + Diphosphate in the cytosol. NAPRTase (EC 2.4.2.11), encoded by 367928.17.peg.249.
- ATP + proton + Nicotinate D-ribonucleotide => Deamino-NAD+ + Diphosphate in the cytosol. Nicotinate-Nucleotide Adenylyltransferase (EC 2.7.7.1, 2.7.7.18), encoded by 367928.6.972.peg.
- 5,6-Dimethylbenzimidazole + Nicotinate D-ribonucleotide => N1-(5-Phospho-alpha-D-ribosyl)-5,6-dimethylbenzimidazole + proton + Nicotinate in the cytosol. Nicotinate-nucleotide dimethylbenzimidazole phosphoribosyltransferase (EC 2.4.2.21), no gene assigned.

Genes: 367928.17.peg.982, 367928.6.1074.peg, 367928.17.peg.1078, 367928.17.peg.249, 367928.6.972.peg, 367928.17.peg.777, 367928.17.peg.778, 367928.17.peg.779